Glucosinolate biosynthesis in Dermabacter vaginalis
Subsystem of 1630135.4 (emmamglass/ProbioticsAndWomensHealth), a genome-scale metabolic model of Dermabacter vaginalis. It holds 6 reactions and 1 gene.
The model file names no subsystems; reactions are grouped by the subsystem or pathway that their identifiers have in BiGG, VMH, KEGG or MetaCyc, so a group may be only a fragment of its pathway.
Identifiers like dva:DAD186_12850 are KEGG genes, often of other species, which seem to stand in for this genome's matching genes.

1. 2-(2'-methylthio)ethylmalate hydroxymutase, EC 5.4.4.-
   2-(2'-Methylthio)ethylmalate ⇌ 3-(2'-Methylthio)ethylmalate  (cytosol)
   Genes: dva:DAD186_12850

2. 2-(3'-methylthio)heptylmalate hydroxymutase, EC 5.4.4.-
   2-(7'-Methylthio)heptylmalate ⇌ 3-(7'-Methylthio)heptylmalate  (cytosol)
   Genes: dva:DAD186_12850

3. 2-(3'-methylthio)butylmalate hydroxymutase, EC 5.4.4.-
   2-(4'-Methylthio)butylmalate ⇌ 3-(4'-Methylthio)butylmalate  (cytosol)
   Genes: dva:DAD186_12850

4. 2-(3'-methylthio)pentylmalate hydroxymutase, EC 5.4.4.-
   2-(5'-Methylthio)pentylmalate ⇌ 3-(5'-Methylthio)pentylmalate  (cytosol)
   Genes: dva:DAD186_12850

5. 2-(3'-methylthio)hexylmalate hydroxymutase, EC 5.4.4.-
   2-(6'-Methylthio)hexylmalate ⇌ 3-(6'-Methylthio)hexylmalate  (cytosol)
   Genes: dva:DAD186_12850

6. 2-(3'-methylthio)propylmalate hydroxymutase, EC 5.4.4.-
   2-(3'-Methylthio)propylmalate ⇌ 3-(3'-Methylthio)propylmalate  (cytosol)
   Genes: dva:DAD186_12850